Murein Biosynthesis in an organism or community that the file does not name
Subsystem of ZS_bin_9_pep (JianfengLiu1/Biohydrogen_GEMs_iMeta), a genome-scale metabolic model of an organism or community that the file does not name. It holds 11 reactions and 6 genes.
The model file names no subsystems; reactions are grouped by the subsystem or pathway that their identifiers have in BiGG, VMH, KEGG or MetaCyc, so a group may be only a fragment of its pathway.

1. Murein D,D-carboxypeptidase (murein5p3p) (periplasm) (MDDCP5pp), EC 3.4.16.4
   H2O + Two linked disacharide pentapeptide and tripeptide murein units (uncrosslinked, middle of chain) -> D-Alanine + Two linked disacharide tetrapeptide and tripeptide murein units (uncrosslinked, middle of chain)  (periplasm)
   Genes: ZS_bin_9_GM001711

2. Murein polymerizing transglycosylase (MPTG)
   2 Undecaprenyl-diphospho-N-acetylmuramoyl-(N-acetylglucosamine)-L-ala-D-glu-meso-2,6-diaminopimeloyl-D-ala-D-ala [cytosol] -> 2 H+ [cytosol] + Two linked disacharide pentapeptide murein units (uncrosslinked, middle of chain) [periplasm] + 2 Undecaprenyl diphosphate [cytosol]
   Genes: ZS_bin_9_GM000378 or ZS_bin_9_GM000712 or ZS_bin_9_GM001100 or ZS_bin_9_GM001391 or (ZS_bin_9_GM000712 and ZS_bin_9_GM001391)

3. Murein crosslinking transpeptidase 1A:(A2pm->D-ala) (periplasm) (MCTP1App)
   Two linked disacharide pentapeptide murein units (uncrosslinked, middle of chain) -> D-Alanine + Two disacharide linked murein units, pentapeptide crosslinked tetrapeptide (A2pm->D-ala) (middle of chain)  (periplasm)
   Genes: ZS_bin_9_GM000378 or ZS_bin_9_GM001390

4. Murein D,D-carboxypeptidase (murein5px4p) (periplasm) (MDDCP1pp), EC 3.4.16.4
   H2O + Two disacharide linked murein units, pentapeptide crosslinked tetrapeptide (A2pm->D-ala) (middle of chain) -> D-Alanine + Two disacharide linked murein units, tetrapeptide corsslinked tetrapeptide (A2pm->D-ala) (middle of chain)  (periplasm)
   Genes: ZS_bin_9_GM001711

5. Murein crosslinking transpeptidase 1B:(A2pm->A2pm) (periplasm) (MCTP1Bpp)
   Two linked disacharide pentapeptide murein units (uncrosslinked, middle of chain) -> D-Alanyl-D-alanine + Two disacharide linked murein units, pentapeptide corsslinked tripeptide (A2pm->A2pm) (middle of chain)  (periplasm)
   Genes: ZS_bin_9_GM001390

6. Murein L,D-carboxypeptidase (murein5px3p) (periplasm) (MLDCP3App), EC 3.4.17.13
   H2O + Two disacharide linked murein units, pentapeptide corsslinked tripeptide (A2pm->A2pm) (middle of chain) -> D-Alanyl-D-alanine + Two disacharide linked murein units, tripeptide crosslinked tripeptide (A2pm->A2pm) (middle of chain)  (periplasm)

7. Murein D,D-carboxypeptidase (murein5p5p) (periplasm) (MDDCP3pp), EC 3.4.16.4
   H2O + Two linked disacharide pentapeptide murein units (uncrosslinked, middle of chain) -> D-Alanine + Two linked disacharide pentapeptide and tetrapeptide murein units (uncrosslinked, middle of chain)  (periplasm)
   Genes: ZS_bin_9_GM001711

8. Murein D,D-carboxypeptidase (murein5p4p) (periplasm) (MDDCP4pp), EC 3.4.16.4
   H2O + Two linked disacharide pentapeptide and tetrapeptide murein units (uncrosslinked, middle of chain) -> D-Alanine + Two linked disacharide tetrapeptide murein units (uncrosslinked, middle of chain)  (periplasm)
   Genes: ZS_bin_9_GM001711

9. Murein polymerizing transglycosylase 2 (three linked units) (MPTG2)
   Two linked disacharide pentapeptide murein units (uncrosslinked, middle of chain) [periplasm] + Undecaprenyl-diphospho-N-acetylmuramoyl-(N-acetylglucosamine)-L-ala-D-glu-meso-2,6-diaminopimeloyl-D-ala-D-ala [cytosol] -> H+ [cytosol] + Three linked disacharide pentapeptide murein units (uncrosslinked, middle of chain) [periplasm] + Undecaprenyl diphosphate [cytosol]
   Genes: ZS_bin_9_GM000712 or ZS_bin_9_GM001391 or (ZS_bin_9_GM000712 and ZS_bin_9_GM001391)

10. Murein crosslinking transpeptidase 1A:(A2pm->D-ala) (periplasm) (MCTP2App)
   Three linked disacharide pentapeptide murein units (uncrosslinked, middle of chain) -> 2 D-Alanine + Three disacharide linked murein units (pentapeptide crosslinked tetrapeptide (A2pm->D-ala) tetrapeptide corsslinked tetrapeptide (A2pm->D-ala)) (middle of chain)  (periplasm)
   Genes: ZS_bin_9_GM000378 or ZS_bin_9_GM001390

11. Murein D,D-carboxypeptidase (murein5px4px4p) (periplasm) (MDDCP2pp), EC 3.4.16.4
   H2O + Three disacharide linked murein units (pentapeptide crosslinked tetrapeptide (A2pm->D-ala) tetrapeptide corsslinked tetrapeptide (A2pm->D-ala)) (middle of chain) -> D-Alanine + Three disacharide linked murein units (tetrapeptide crosslinked tetrapeptide (A2pm->D-ala) & tetrapeptide corsslinked tetrapeptide (A2pm->D-ala)) (middle of chain)  (periplasm)
   Genes: ZS_bin_9_GM001711